reconB (resendislab/Modeling_Heterogeneity_Cancer_Metabolism_MICOM): CoA synthesis
Organism: Homo sapiens
6 reactions and 9 genes.

1. dephospho-CoA kinase (DPCOAK), EC 2.7.1.24
   ATP(4-) + 3'-dephospho-CoA(2-) → ADP(3-) + H+ + coenzyme A(4-)  (cytoplasm)
   Genes: COASY [HGNC:29932]

2. pantothenate kinase (PNTK), EC 2.7.1.33
   ATP(4-) + pantothenic acid → ADP(3-) + H+ + (R)-4'-phosphonatopantothenate(3-)  (cytoplasm)
   Genes: PANK2 [HGNC:15894] or PANK3 [HGNC:19365] or PANK4 [HGNC:19366] or PANK1 [HGNC:8598]

3. phosphopantothenate-cysteine ligase (PPNCL3), EC 6.3.2, 6.3.2.5
   ATP(4-) + L-cysteine + (R)-4'-phosphonatopantothenate(3-) → H+ + AMP(2-) + diphosphate(3-) + N-[(R)-4-phosphonatopantothenoyl]-L-cysteinate(3-)  (cytoplasm)
   Genes: PPCS [HGNC:25686]

4. phosphopantothenoylcysteine decarboxylase (PPCDC), EC 4.1.1.36
   H+ + N-[(R)-4-phosphonatopantothenoyl]-L-cysteinate(3-) → CO2 + pantetheine 4'-phosphate(2-)  (cytoplasm)
   Genes: PPCDC [HGNC:28107]
   Evidence: PMID 11923312

5. Dephospho-CoA nucleotidohydrolase Pantothenate and CoA biosynthesis EC:3.6.1.9 (r0591)
   H2O + 3'-dephospho-CoA(2-) ⇌ 2 H+ + AMP(2-) + pantetheine 4'-phosphate(2-)  (cytoplasm)
   Genes: ENPP1 [HGNC:3356] or ENPP3 [HGNC:3358]
   Evidence: PMID 11579996, 11946484

6. Pyrophasphatase (dephospho-CoA, extracellular) (DPCOAPPe), EC 3.6.1.9
   H2O + 3'-dephospho-CoA(2-) → 2 H+ + AMP(2-) + pantetheine 4'-phosphate(2-)  (extracellular space)